Aromatic Compound degradation in Akkermansia muciniphila ATCC BAA 835
Subsystem of EMBL GEMs Akkermansia muciniphila ATCC BAA 835, a genome-scale metabolic model of Akkermansia muciniphila ATCC BAA 835. It holds 5 reactions.
The model file names no subsystems; reactions are grouped by the subsystem or pathway that their identifiers have in BiGG, VMH, KEGG or MetaCyc, so a group may be only a fragment of its pathway.

1. Benzylsuccinyl-CoA dehydrogenase (BZSCD)
   Flavin adenine dinucleotide reduced + E-Phenylitaconyl-CoA => Flavin adenine dinucleotide oxidized + Benzylsuccinyl-CoA  (cytosol)

2. Benzylsuccinate CoA-transferase (BZSCT), EC 2.8.3.15
   Succinyl-CoA + Benzylsuccinate <=> Succinate + Benzylsuccinyl-CoA  (cytosol)

3. Benzylsuccinate synthase (BZSS), EC 4.1.99.11
   Fumarate + Toluene <=> Benzylsuccinate  (cytosol)

4. Phenylitaconyl-CoA hydratase (PICH), EC 4.2.1.-
   H2O + E-Phenylitaconyl-CoA <=> (Hydroxymethylphenyl)succinyl-CoA  (cytosol)

5. 2-[hydroxy(phenyl)methyl]-succinyl-CoA dehydrogenase (HMPSCD)
   Nicotinamide adenine dinucleotide + (Hydroxymethylphenyl)succinyl-CoA <=> H+ + Nicotinamide adenine dinucleotide - reduced + O-Succinylbenzoyl-CoA  (cytosol)